One subsystem of Path2Models BMID000000141595, a genome-scale metabolic model of Nitratifractor salsuginis (strain DSM 16511 / JCM 12458 / E9I37-1): 22 reactions and 23 genes.
The model assigns no subsystems; reactions are grouped by the KEGG pathway of their KEGG reaction, so a group may be only a fragment of its pathway. Arrows are two-way because the pipeline did not curate directions.

1. chorismate:L-glutamine aminotransferase, EC 2.6.1.85
   chorismate(2-) + L-glutamine zwitterion <-> 4-amino-4-deoxychorismate(1-) + L-glutamate  (intracellular)
   Genes: Nitsa_0282 or MetaCyc_GHWN_1690_MONOMER

2. 4-amino-4-deoxychorismate pyruvate-lyase, EC 4.1.3.38
   H(+) + pyruvate + 4-aminobenzoate <-> 4-amino-4-deoxychorismate(1-)  (intracellular)
   Genes: Nitsa_2065 or MetaCyc_GHWN_629_MONOMER or MetaCyc_GHWN_1181_MONOMER

3. Tetrahydrofolyl-[Glu](n):L-glutamate gamma-ligase (ADP-forming), EC 6.3.2.17
   Tetrahydrofolyl-[Glu](n) + ATP + L-glutamate <-> Tetrahydrofolyl-[Glu](n) + ADP + phosphate  (intracellular)
   Genes: Nitsa_0269

4. Tetrahydrofolate:L-glutamate gamma-ligase (ADP-forming), EC 6.3.2.17
   ATP + (6S)-5,6,7,8-tetrahydrofolate + L-glutamate <-> a tetrahydrofolate-glutamate + ADP + phosphate  (intracellular)
   Genes: Nitsa_0269

5. 7,8-dihydropteroate:L-glutamate ligase (ADP-forming), EC 6.3.2.12, 6.3.2.17
   H(+) + dihydrofolate(2-) + ADP + phosphate <-> ATP + L-glutamate + 7,8-dihydropteroate  (intracellular)
   Genes: Nitsa_0269 or MetaCyc_GHWN_283_MONOMER

6. 2-amino-4-hydroxy-6-hydroxymethyl-7,8-dihydropteridine-diphosphate:4-aminobenzoate 2-amino-4-hydroxydihydropteridine-6-methenyltransferase, EC 2.5.1.15
   2-Amino-4-hydroxy-6-hydroxymethyl-7,8-dihydropteridine diphosphate + 4-aminobenzoate <-> diphosphate(3-) + 7,8-dihydropteroate  (intracellular)
   Genes: Nitsa_0641 or MetaCyc_GHWN_662_MONOMER

7. 2-amino-4-hydroxy-6-hydroxymethyl-7,8-dihydropteridine:4-aminobenzoate 2-amino-4-hydroxydihydropteridine-6-methenyltransferase, EC 2.5.1.15
   H2O + 7,8-dihydropteroate <-> 4-aminobenzoate + 2-amino-6-(hydroxymethyl)-7,8-dihydropteridin-4-ol  (intracellular)
   Genes: Nitsa_0641

8. ATP:2-amino-4-hydroxy-6-hydroxymethyl-7,8-dihydropteridine 6'-pyrophosphotransferase, EC 2.7.6.3
   H(+) + 2-Amino-4-hydroxy-6-hydroxymethyl-7,8-dihydropteridine diphosphate + AMP <-> ATP + 2-amino-6-(hydroxymethyl)-7,8-dihydropteridin-4-ol  (intracellular)
   Genes: Nitsa_1346 or MetaCyc_GHWN_1377_MONOMER

9. 2-amino-4-hydroxy-6-(D-erythro-1,2,3-trihydroxypropyl)-7,8-dihydropteridine glycolaldehyde-lyase, EC 4.1.2.25
   7,8-dihydroneopterin <-> glycolaldehyde + 2-amino-6-(hydroxymethyl)-7,8-dihydropteridin-4-ol  (intracellular)
   Genes: Nitsa_1907 or MetaCyc_GHWN_1948_MONOMER

10. GTP 8,9-lyase (cyclic pyranopterin monophosphate-forming), EC 4.1.99.18
   H2O + GTP <-> diphosphate(3-) + cyclic pyranopterin monophosphate hydrate  (intracellular)
   Genes: Nitsa_1860 or Nitsa_2082

11. R09395
   cyclic pyranopterin monophosphate hydrate + 2 a sulfur acceptor <-> Molybdopterin  (intracellular)
   Genes: Nitsa_1984 or Nitsa_1985

12. R04638, EC 3.6.1.-, 3.6.1.n4
   H2O + 7,8-dihydroneopterin 3'-triphosphate(4-) <-> H(+) + diphosphate(3-) + 7,8-dihydroneopterin 3'-phosphate(2-)  (intracellular)

13. R04621, EC 3.6.1.-
   phosphate + 7,8-dihydroneopterin <-> 7,8-dihydroneopterin 3'-phosphate(2-) + H2O  (intracellular)

14. GTP 8,9-hydrolase, EC 3.5.4.16
   H(+) + H2O + GTP <-> Formamidopyrimidine nucleoside triphosphate  (intracellular)
   Genes: Nitsa_0008

15. formamidopyrimidine nucleoside triphosphate amidohydrolase, EC 3.5.4.16
   H2O + Formamidopyrimidine nucleoside triphosphate <-> 2 H(+) + formate + triaminopyrimidine triphosphate  (intracellular)
   Genes: Nitsa_0008

16. 2,5-Diaminopyrimidine nucleoside triphosphate mutase, EC 3.5.4.16
   H(+) + triaminopyrimidine triphosphate <-> 2,5-Diamino-6-(5'-triphosphoryl-3',4'-trihydroxy-2'-oxopentyl)- amino-4-oxopyrimidine  (intracellular)
   Genes: Nitsa_0008

17. 2-Amino-4-hydroxy-6-(erythro-1,2,3-trihydroxypropyl) dihydropteridine triphosphate hydrolase, EC 3.5.4.16
   H(+) + H2O + 7,8-dihydroneopterin 3'-triphosphate(4-) <-> 2,5-Diamino-6-(5'-triphosphoryl-3',4'-trihydroxy-2'-oxopentyl)- amino-4-oxopyrimidine  (intracellular)
   Genes: Nitsa_0008

18. 7-carboxy-7-carbaguanine:ammonia ligase (ADP-forming), EC 6.3.4.20
   H(+) + H2O + 7-cyano-7-deazaguanine + ADP + phosphate <-> NH4(+) + ATP + 7-carboxy-7-deazaguanine  (intracellular)
   Genes: Nitsa_1525

19. 7-aminomethyl-7-carbaguanine:NADP+ oxidoreductase, EC 1.7.1.13
   3 H(+) + 7-cyano-7-deazaguanine + 2 NADPH <-> 7-ammoniomethyl-7-deazaguanine + 2 NADP(+)  (intracellular)
   Genes: Nitsa_1980 or MetaCyc_GHWN_2026_MONOMER

20. 5,6,7,8-tetrahydrofolate:NADP+ oxidoreductase, EC 1.5.1.3
   H(+) + dihydrofolate(2-) + NADPH <-> NADP(+) + (6S)-5,6,7,8-tetrahydrofolate  (intracellular)
   Genes: MetaCyc_GHWN_506_MONOMER

21. 2-amino-4-hydroxy-6-(erythro-1,2,3-trihydroxypropyl) dihydropteridine triphosphate lyase, EC 4.2.3.12
   H(+) + triphosphate(4-) + 6-pyruvoyl-5,6,7,8-tetrahydropterin <-> H(+) + 7,8-dihydroneopterin 3'-triphosphate(4-)  (intracellular)
   Genes: Nitsa_0731

22. 7,8-dihydroneopterin 3'-triphosphate acetaldehyde-lyase (6-carboxy-5,6,7,8-tetrahydropterin and triphosphate-forming), EC 4.1.2.50
   H(+) + H2O + 7,8-dihydroneopterin 3'-triphosphate(4-) <-> 2 H(+) + 6-carboxy-5,6,7,8-tetrahydropterin + triphosphate(4-) + acetaldehyde  (intracellular)
   Genes: Nitsa_0731

Genes: Nitsa_0282, MetaCyc_GHWN_1690_MONOMER, Nitsa_2065, MetaCyc_GHWN_629_MONOMER, MetaCyc_GHWN_1181_MONOMER, Nitsa_0269, MetaCyc_GHWN_283_MONOMER, Nitsa_0641, MetaCyc_GHWN_662_MONOMER, Nitsa_1346, MetaCyc_GHWN_1377_MONOMER, Nitsa_1907, MetaCyc_GHWN_1948_MONOMER, Nitsa_0008, Nitsa_0731, Nitsa_1860, Nitsa_2082, Nitsa_1984, Nitsa_1985, Nitsa_1525, Nitsa_1980, MetaCyc_GHWN_2026_MONOMER, MetaCyc_GHWN_506_MONOMER

Subsystem: Folate biosynthesis